One subsystem of bin_155 (David-Lee86/min-com-choc), a genome-scale metabolic model of an organism or community that the file does not name: 7 reactions and 10 genes.

reaction | equation | compartment | EC | gene rule | PMID
Cytidine-5'-monophosphate phosphohydrolase | CMP + H2O → cytidine + phosphate | cytosol | - | (bin_155_contig9_6313_6603_-) or (bin_155_contig9_6777_6947_-) or (bin_155_contig441_1208_2146_-) or (bin_155_contig1005_1335_2108_+) or (bin_155_contig441_882_1073_-) or (bin_155_contig222_2633_2794_-) or (bin_155_contig441_2151_2399_-) or (bin_155_contig222_2_2488_-) | -
UTP diphosphohydrolase | H2O + UTP → H+ + phosphate + UDP | cytosol | - | - | -
UTP:ammonia ligase(ADP-forming) | ATP + UTP + L-glutamine + H2O → 2 H+ + ADP + phosphate + CTP + L-glutamate | cytosol | - | - | -
CTP diphosphohydrolase | H2O + CTP → H+ + phosphate + CDP | cytosol | - | - | -
nucleoside-diphosphatase | CDP + H2O → phosphate + CMP + H+ | cytosol | - | (bin_155_contig940_6916_7458_+) or (bin_155_contig940_7629_7865_+) | -
nucleoside-diphosphatase | UDP + H2O → phosphate + UMP + H+ | cytosol | - | (bin_155_contig940_6916_7458_+) or (bin_155_contig940_7629_7865_+) | -
Uridine 5'-monophosphate phosphohydrolase | UMP + H2O → uridine + phosphate | cytosol | - | (bin_155_contig9_6313_6603_-) or (bin_155_contig9_6777_6947_-) or (bin_155_contig441_1208_2146_-) or (bin_155_contig1005_1335_2108_+) or (bin_155_contig441_882_1073_-) or (bin_155_contig222_2633_2794_-) or (bin_155_contig441_2151_2399_-) or (bin_155_contig222_2_2488_-) | -

Genes: bin_155_contig9_6313_6603_-, bin_155_contig9_6777_6947_-, bin_155_contig441_1208_2146_-, bin_155_contig1005_1335_2108_+, bin_155_contig441_882_1073_-, bin_155_contig222_2633_2794_-, bin_155_contig441_2151_2399_-, bin_155_contig222_2_2488_-, bin_155_contig940_6916_7458_+, bin_155_contig940_7629_7865_+

Subsystem: UTP and CTP dephosphorylation I